One subsystem of Gut microbiome atlas model msp_1351, a genome-scale metabolic model of Clostridium celatum (metagenomic species pangenome msp_1351): 10 reactions.
The model file names no subsystems; reactions are grouped by the subsystem or pathway that their identifiers have in BiGG, VMH, KEGG or MetaCyc, so a group may be only a fragment of its pathway.

1. UDP-N-acetylmuramoyl-L-alanyl-D-glutamyl-L-lysine:alanyl-D-alanine, EC 6.3.2.10
   ATP + Ala-Ala + UDP-N-acetylmuramoyl-L-alanyl-D-glutamyl-L-lysine => ADP + Phosphate + H+ + UDP-N-acetylmuramoyl-L-alanyl-D-glutamyl-L-lysyl-D-alanyl-D-alanine  (cytosol)

2. UDP-N-acetylmuramoyl-L-alanyl-D-glutamyl-L-lysine:alanyl-D-alanine, EC 6.3.2.10
   ATP + Ala-Ala + UDP-N-acetylmuramoyl-L-alanyl-gamma-D-glutamyl-L-lysine => ADP + Phosphate + H+ + UDPMurAc(oyl-L-Ala-D-gamma-Glu-L-Lys-D-Ala-D-Ala)  (cytosol)

3. Undecaprenyl-diphosphate phosphohydrolase, EC 3.6.1.27
   H2O + Bactoprenyl diphosphate => Phosphate + H+ + Undecaprenylphosphate  (cytosol)

4. UDPMurAc(oyl-L-Ala-D-gamma-Glu-L-Lys-D-Ala-D-Ala):undecaprenyl-, EC 2.7.8.13
   Undecaprenylphosphate + UDP-N-acetylmuramoyl-L-alanyl-D-glutamyl-6-carboxy-L-lysyl-D-alanyl- D-alanine <=> UMP + Undecaprenyl-diphospho-N-acetylmuramoyl-L-alanyl-D-glutamyl-meso-2-6-diaminopimeloyl-D-alanyl-D-alanine  (cytosol)

5. UDP-N-acetylglucosamine-N-acetylmuramyl-(pentapeptide)pyrophosphoryl-undecaprenol N-acetylglucosamine transferase, EC 2.4.1.227
   UDP-N-acetylglucosamine + Undecaprenyl-diphospho-N-acetylmuramoyl-L-alanyl-D-glutamyl-meso-2-6-diaminopimeloyl-D-alanyl-D-alanine <=> UDP + Undecaprenyl-diphospho-N-acetylmuramoyl--N-acetylglucosamine-L-ala-D-glu-meso-2-6-diaminopimeloyl-D-ala-D-ala  (cytosol)

6. UDP-N-acetylglucosamine-N-acetylmuramyl-(pentapeptide)pyrophosphoryl-undecaprenol N-acetylglucosamine transferase, EC 2.4.1.227
   UDP-N-acetylglucosamine + MurAc(oyl-L-Ala-D-gamma-Glu-L-Lys-D-Ala-D-Ala)-diphospho- undecaprenol <=> UDP + Undecaprenyl-diphospho-N-acetylmuramoyl-(N-acetylglucosamine)-L-alanyl-gamma-D-glutamyl-L-lysyl-D-alanyl-D-alanine  (cytosol)

7. Undecaprenyl-diphospho-N-acetylmuramoyl-(N-acetylglucosamine)-, EC 6.3.1.2
   ATP + NH3 + Undecaprenyl-diphospho-N-acetylmuramoyl-(N-acetylglucosamine)-L-alanyl-gamma-D-glutamyl-L-lysyl-D-alanyl-D-alanine => ADP + Phosphate + H+ + Undecaprenyl-diphospho-N-acetylmuramoyl-(N-acetylglucosamine)-L-alanyl-D-isoglutaminyl-L-lysyl-D-alanyl-D-alanine  (cytosol)

8. glycyl-tRNA:undecaprenyl-diphospho-N-acetylmuramoyl-(N-acetylglucosamine)-L-alanyl-D-isoglutaminyl-L-lysyl-D-alanyl-D-alanine N6-glycyltransferase, EC 2.3.2.-
   Undecaprenyl-diphospho-N-acetylmuramoyl-(N-acetylglucosamine)-L-alanyl-D-isoglutaminyl-L-lysyl-D-alanyl-D-alanine + Glycyl-tRNA(Gly) <=> tRNA(Gly) + Und-PP-MurNAc-(GlcNAc)-L-Ala-D-isoglutaminyl-L-Lys-(Gly)-D-Ala-D-Ala  (cytosol)

9. glycyl-tRNA:undecaprenyl-diphospho-N-acetylmuramoyl-(N-acetylglucosamine)-L-alanyl-D-isoglutaminyl-L-lysyl-(glycyl)-D-alanyl-D-alanine glycyltransferase, EC 2.3.2.-
   2 Glycyl-tRNA(Gly) + Und-PP-MurNAc-(GlcNAc)-L-Ala-D-isoglutaminyl-L-Lys-(Gly)-D-Ala-D-Ala <=> 2 tRNA(Gly) + Und-PP-MurNAc-(GlcNAc)-L-Ala-D-isoglutaminyl-L-Lys-(Gly)3-D-Ala-D-Ala  (cytosol)

10. glycyl-tRNA:undecaprenyl-diphospho-N-acetylmuramoyl-(N-acetylglucosamine)-L-alanyl-D-isoglutaminyl-L-lysyl-(glycyl)3-D-alanyl-D-alanine glycyltransferase, EC 2.3.2.-
   2 Glycyl-tRNA(Gly) + Und-PP-MurNAc-(GlcNAc)-L-Ala-D-isoglutaminyl-L-Lys-(Gly)3-D-Ala-D-Ala <=> Undecaprenyl-diphospho-N-acetylmuramoyl-(N-acetylglucosamine)-L- alanyl-D-isoglutaminyl-L-lysyl-(glycyl)5-D-alanyl-D-alanine + 2 tRNA(Gly)  (cytosol)

Subsystem: Peptidoglycan biosynthesis